Genome-scale model of Yarrowia lipolytica W29 (yhong075-sketch/iyali26_gem): Transport, Golgi membrane
Organism: Yarrowia lipolytica
8 reactions and 1 gene.

- H2O [cytoplasm] <-> H2O [Golgi membrane]. H2O transport, cytoplasm-Golgi membrane, no gene assigned.
- phosphate [cytoplasm] <-> phosphate [Golgi membrane]. phosphate transport, cytoplasm-Golgi membrane, no gene assigned.
- H+_p+1 [cytoplasm] <-> H+_p+1 [Golgi membrane]. H+ transport, cytoplasm-Golgi membrane, no gene assigned.
- CO2 [cytoplasm] <-> CO2 [Golgi membrane]. carbon dioxide transport, cytoplasm-Golgi membrane, no gene assigned.
- ATP [cytoplasm] <-> ATP [Golgi membrane]. ATP transport, cytoplasm-Golgi membrane, no gene assigned.
- ADP [cytoplasm] <-> ADP [Golgi membrane]. ADP transport, cytoplasm-Golgi membrane, no gene assigned.
- phosphatidyl-L-serine [cytoplasm] <-> phosphatidyl-L-serine [Golgi membrane]. phosphatidyl-L-serine transport, encoded by YALI1_E05004g.
- phosphatidylethanolamine [cytoplasm] <-> phosphatidylethanolamine [Golgi membrane]. phosphatidylethanolamine transport, encoded by YALI1_E05004g.